Organism: Saccharomyces cerevisiae
Category: Metabolite Pathway / Metabolic

Reactions and transport:
1. Hydrogen Ion + Glycerone phosphate + NADPH => NADP + Glycerol 3-phosphate
2. (2E)-Hexadecenoyl-CoA + Glycerol 3-phosphate => Coenzyme A + 1-palmitoylglycerol 3-phosphate; catalyst: Glycerol-3-phosphate O-acyltransferase (GPT2, SCT1)
3. Palmityl-CoA + 1-palmitoylglycerol 3-phosphate => Coenzyme A + PA(12:0/14:1(11Z)); catalyst: oleoyl-CoA: lysophosphatidate acyltransferase (LOA1, ALE1, TGL4, SLC1, TGL5)
4. Transport: PA(12:0/14:1(11Z)) [Endoplasmic Reticulum] => PA(12:0/14:1(11Z)) [Mitochondrial Outer Membrane]; transporter: ERMES COMPLEX (MMM1, MDM12, MDM10, MDM34)
5. Transport: PA(12:0/14:1(11Z)) [Mitochondrial Outer Membrane] => PA(12:0/14:1(11Z)) [Inner Membrane]; transporter: Ups1/Mdm35p heterodimer (UPS1, MDM35)
6. PA(12:0/14:1(11Z)) + Cytidine triphosphate + Hydrogen Ion => CDP-DG(12:0/14:1(11Z)) + Pyrophosphate; catalyst: Phosphatidate cytidylyltransferase (CDS1, TAM41); EC 2.7.7.41
7. CDP-DG(12:0/14:1(11Z)) + Glycerol 3-phosphate => Cytidine monophosphate + PGP(16:0/16:0) + Hydrogen Ion; catalyst: CDP-diacylglycerol--glycerol-3-phosphate 3-phosphatidyltransferase (PGS1); EC 2.7.8.5
8. Water + PGP(16:0/16:0) => PG(16:0/16:0) + Phosphate; catalyst: Phosphatidylglycerophosphatase GEP4, mitochondrial (GEP4); EC 3.1.3.27
9. CDP-DG(22:1(9Z)/24:1(9Z)) + PG(16:0/16:0) => Cytidine monophosphate + CL(12:0/14:1(11Z)/22:1(9Z)/24:1(9Z)) + Hydrogen Ion; catalyst: Cardiolipin synthase (CMP-forming) (CRD1); EC 2.7.8.41
10. CL(12:0/14:1(11Z)/22:1(9Z)/24:1(9Z)) => CL(12:0/14:1(11Z)/22:1(9Z)/24:1(9Z)) (the change is not specified)
11. CL(12:0/14:1(11Z)/22:1(9Z)/24:1(9Z)) => 1-MLCL(0:0/16:0/16:0/16:0); catalyst: lipase Cldp1 (CENPK1137D_3078)
12. 1-MLCL(0:0/16:0/16:0/16:0) => 2-MLCL(16:0/16:0/16:0/0:0)
13. 2-MLCL(16:0/16:0/16:0/0:0) => 2-MLCL(16:0/16:0/16:0/0:0) (the change is not specified)
14. 2-MLCL(16:0/16:0/16:0/0:0) => CL(12:0/14:1(11Z)/22:1(9Z)/24:1(9Z)); catalyst: transacylase Taz1p (CENPK1137D_1833)

Proteins:
Glycerol-3-phosphate O-acyltransferase 2 (GPT2, P36148); Glycerol-3-phosphate O-acyltransferase 1 (SCT1, P32784); acyl-CoA:lyso-phospholipid acyltransferase (ALE1, Q08548); Probable 1-acyl-sn-glycerol-3-phosphate acyltransferase (SLC1, P33333); Lipase 4 (TGL4, P36165); Lysophosphatidic acid:oleoyl-CoA acyltransferase 1 (LOA1, Q06508); Lipase 5 (TGL5, Q12043); CDP-diacylglycerol--glycerol-3-phosphate 3-phosphatidyltransferase (PGS1, P25578); Phosphatidate cytidylyltransferase, mitochondrial (TAM41, P53230); Phosphatidylglycerophosphatase GEP4, mitochondrial (GEP4, P38812); Protein UPS1, mitochondrial (UPS1, Q05776); Mitochondrial distribution and morphology protein 34 (MDM34, P53083); Phosphatidate cytidylyltransferase (CDS1, P38221); Mitochondrial distribution and morphology protein 35 (MDM35, O60200); Maintenance of mitochondrial morphology protein 1 (MMM1, P41800); Mitochondrial distribution and morphology protein 10 (MDM10, P18409); Mitochondrial distribution and morphology protein 12 (MDM12, Q92328); Cardiolipin synthase (CMP-forming) (CRD1, Q07560); lipase Cldp1 (CENPK1137D_3078, N1P9W4); transacylase Taz1p (CENPK1137D_1833, N1NWI7)

Metabolites:
(2E)-Hexadecenoyl-CoA; 1-MLCL(0:0/16:0/16:0/16:0); 1-palmitoylglycerol 3-phosphate; 2-MLCL(16:0/16:0/16:0/0:0); CDP-DG(12:0/14:1(11Z)); CDP-DG(22:1(9Z)/24:1(9Z)); CL(12:0/14:1(11Z)/22:1(9Z)/24:1(9Z)); Coenzyme A; Cytidine monophosphate; Cytidine triphosphate; Glycerol 3-phosphate; Glycerone phosphate; Hydrogen Ion; NADP; NADPH; PA(12:0/14:1(11Z)); PG(16:0/16:0); PGP(16:0/16:0); Palmityl-CoA; Phosphate; Pyrophosphate; Water

Summary:
The biosynthesis of cardiolipin (CL) begins in the endoplasmic reticulum. Glycerone phosphate interacts with an NADPH resulting in the release of NADP and glycerol 3-phosphate. Glycerol 3-phosphate reacts with glycerol-3-phosphate O-acyltransferase resulting in the release of 1-acyl-sn-glycerol 3-phosphate (lysophosphatidic acid or LysoPA). The resulting compound reacts with an acyl-CoA via lysophosphatidate acyltransferase, resulting in the release of a phosphatidic acid (PA or 1,2-diacyl-sn-glycerol 3-phosphate). Phosphatidic acid is transported to the mitochondrial outer membrane. Once in, it gets transported into the mitochondrial inner membrane. The phosphatidic acid reacts with cytidine triphosphate through a phosphatidate cytidyltransferase resulting in the release of a CDP-diacylglycerol (CDP-DG). The resulting compound reacts with a glycerol 3-phosphate through a CDP-diacylglycerol-glycerol-3-phosphate 3-phosphatidyltransferase resulting in the release of cytidine monophosphate and phosphatidylglycerophosphate (PGP). PGP reacts with phosphatidylglycerophosphatase GEP4 resulting in the release of phosphatidylglycerol (PG). PG reacts with a CDP-DG through a cardiolipin synthase resulting in the release of CL and cytidine monophosphate. Cardiolipin remodelling begins with the removal of an acyl chain to form 1-monolysocardiolipin (1-MLCL) via the lipase Cld1p. This is followed by the enzyme Taz1p transferring an acyl chain from a phospholipid (e.g. phosphatidylcholine) to reform cardiolipin.

References:
PMID 8196651, PMID 7961476, PMID 15210723, PMID 7476212, PMID 8789261, PMID 9169874, PMID 11544256, PMID 8196765, PMID 24374639, PMID 7608137, PMID 1332308, PMID 8972579, PMID 8203164

Pathway: Cardiolipin Biosynthesis CL(12:0/14:1(11Z)/22:1(9Z)/24:1(9Z)) (SMP0005777, PW006575)